Dielma_fastidiosa_AF31 (FreilichLab/Supplementary_methanogenesis): Exchange and demand reactions
Organism: Dielma fastidiosa
74 reactions.

Boundary reactions, extracellular_0, leaves the system: Acetate; O2; CO2; H+.
Boundary reactions, extracellular_0, both ways: Ornithine; ala-L-asp-L; gly-asn-L; Mn2+; Cd2+; D-Methionine; Sucrose; Gly-Met; CELB; Phosphate; Dulcose; Riboflavin; Zn2+; Mg; gly-pro-L; D-Mannitol; L-methionine R-oxide; D-Fructose; Cys-Gly; Gly-Tyr; H2O; L-Methionine; Salicin; Gly-Leu; NH3; ala-L-glu-L; Uracil; Formate; Propionate; Hg2+; Ala-His; Na+; D-Glucose; Fe2+; HYXN; TRHL; L-Methionine S-oxide; ala-L-Thr-L; Maltose; Cl-; Ca2+; gly-glu-L; Ursin; Gly-Gln; Sorbitol; Pb; Putrescine; met-L-ala-L; Gly-Cys; Glycerol-3-phosphate; gly-asp-L; Co2+; GLUM; D-Mannose; Ala-Gln; Gly-Phe; Cu2+; Spermidine; Ferrichrome; L-alanylglycine; fe3; H2S; chromate; 2-keto-3-deoxygluconate; K+; Ala-Leu; L-Arginine; N-Acetyl-D-glucosamine.
Boundary reactions, cytosol_0, both ways: Biomass; glycogen(n-1).